Path2Models BMID000000142810: Nitrotoluene degradation
Organism: Thermus thermophilus (strain SG0.5JP17-16)
1 reaction and 2 genes.
The model assigns no subsystems; reactions are grouped by the KEGG pathway of their KEGG reaction, so a group may be only a fragment of its pathway. Arrows are two-way because the pipeline did not curate directions.

1. R08034, EC 1.12.7.2, 1.12.99.6, 1.2.7.1, 1.2.7.4, 1.2.99.2, 2.1.1.245
   2,4-Diamino-6-nitrotoluene <-> 2,4-Diamino-6-hydroxylaminotoluene  (intracellular)
   Genes: Ththe16_2371 or Ththe16_2372